# Biosynthesis of unsaturated fatty acids - Pseudoalteromonas sp. R3
KEGG pathway psrr01040
Organism: Pseudoalteromonas sp. R3 (Prokaryotes > Bacteria > other Gammaproteobacteria > Pseudoalteromonas)
Genes are placed on KEGG's reference pathway by orthology. The organism may not use every step.
Class: Metabolism > Lipid metabolism

Reactions:
  Palmitoyl-CoA => Hexadecanoic acid. Palmitoyl-CoA + H2O <=> CoA + Hexadecanoic acid (R01274, EC 3.1.2.2, 3.1.2.20, 3.1.2.-). Catalysed by acyl-CoA thioesterase I: ELR70_03695; acyl-CoA thioesterase II: ELR70_05695.
  Stearoyl-CoA => Oleoyl-CoA. Stearoyl-CoA + 2 Ferrocytochrome b5 + Oxygen + 2 H+ <=> Oleoyl-CoA + 2 Ferricytochrome b5 + 2 H2O (R02222, EC 1.14.19.1). Catalysed by stearoyl-CoA desaturase (Delta-9 desaturase): ELR70_05995.
  Palmitoyl-CoA => Palmitoleoyl-CoA. Palmitoyl-CoA + 2 Ferrocytochrome b5 + Oxygen + 2 H+ <=> Palmitoleoyl-CoA + 2 Ferricytochrome b5 + 2 H2O (R12173, EC 1.14.19.1). Catalysed by stearoyl-CoA desaturase (Delta-9 desaturase): ELR70_05995.
